One subsystem of Path2Models BMID000000140926, a genome-scale metabolic model of Geobacter metallireducens (strain GS-15 / ATCC 53774 / DSM 7210): 7 reactions and 22 genes.
The model assigns no subsystems; reactions are grouped by the KEGG pathway of their KEGG reaction, so a group may be only a fragment of its pathway. Arrows are two-way because the pipeline did not curate directions.

- H(+) + NADH(2-) + OPC4-3-ketoacyl-CoA <-> OPC4-3-hydroxyacyl-CoA + NAD(+) in the intracellular. R07898 (EC 1.1.1.211, 1.1.1.35), encoded by MetaCyc_GHNY_1744_MONOMER or MetaCyc_GHNY_2241_MONOMER or MetaCyc_GHNY_2110_MONOMER or MetaCyc_GHNY_2307_MONOMER.
- H2O + OPC4-trans-2-enoyl-CoA <-> OPC4-3-hydroxyacyl-CoA in the intracellular. R07897 (EC 4.2.1.17, 4.2.1.74), encoded by MetaCyc_GHNY_1600_MONOMER or MetaCyc_GHNY_2126_MONOMER or MetaCyc_GHNY_2188_MONOMER or MetaCyc_GHNY_2234_MONOMER or MetaCyc_GHNY_2242_MONOMER or MetaCyc_GHNY_2250_MONOMER or MetaCyc_GHNY_3332_MONOMER or MetaCyc_GHNY_3339_MONOMER or MetaCyc_GHNY_3353_MONOMER or MetaCyc_GHNY_1548_MONOMER or MetaCyc_GHNY_1597_MONOMER or MetaCyc_GHNY_1743_MONOMER or MetaCyc_GHNY_2095_MONOMER or MetaCyc_GHNY_2109_MONOMER or MetaCyc_GHNY_2233_MONOMER or MetaCyc_GHNY_2245_MONOMER or MetaCyc_GHNY_2262_MONOMER.
- H(+) + NADH(2-) + OPC6-3-ketoacyl-CoA <-> OPC6-3-hydroxyacyl-CoA + NAD(+) in the intracellular. R07894 (EC 1.1.1.211, 1.1.1.35), encoded by MetaCyc_GHNY_1744_MONOMER or MetaCyc_GHNY_2241_MONOMER or MetaCyc_GHNY_2110_MONOMER or MetaCyc_GHNY_2307_MONOMER.
- H2O + OPC6-trans-2-enoyl-CoA <-> OPC6-3-hydroxyacyl-CoA in the intracellular. R07893 (EC 4.2.1.17, 4.2.1.74), encoded by MetaCyc_GHNY_1600_MONOMER or MetaCyc_GHNY_2126_MONOMER or MetaCyc_GHNY_2188_MONOMER or MetaCyc_GHNY_2234_MONOMER or MetaCyc_GHNY_2242_MONOMER or MetaCyc_GHNY_2250_MONOMER or MetaCyc_GHNY_3332_MONOMER or MetaCyc_GHNY_3339_MONOMER or MetaCyc_GHNY_3353_MONOMER or MetaCyc_GHNY_1548_MONOMER or MetaCyc_GHNY_1597_MONOMER or MetaCyc_GHNY_1743_MONOMER or MetaCyc_GHNY_2095_MONOMER or MetaCyc_GHNY_2109_MONOMER or MetaCyc_GHNY_2233_MONOMER or MetaCyc_GHNY_2245_MONOMER or MetaCyc_GHNY_2262_MONOMER.
- H(+) + NADH(2-) + OPC8-3-ketoacyl-CoA <-> OPC8-3-hydroxyacyl-CoA + NAD(+) in the intracellular. R07890 (EC 1.1.1.211, 1.1.1.35), encoded by MetaCyc_GHNY_1744_MONOMER or MetaCyc_GHNY_2241_MONOMER or MetaCyc_GHNY_2110_MONOMER or MetaCyc_GHNY_2307_MONOMER.
- H2O + OPC8-trans-2-enoyl-CoA <-> OPC8-3-hydroxyacyl-CoA in the intracellular. R07889 (EC 4.2.1.17, 4.2.1.74), encoded by MetaCyc_GHNY_1600_MONOMER or MetaCyc_GHNY_2126_MONOMER or MetaCyc_GHNY_2188_MONOMER or MetaCyc_GHNY_2234_MONOMER or MetaCyc_GHNY_2242_MONOMER or MetaCyc_GHNY_2250_MONOMER or MetaCyc_GHNY_3332_MONOMER or MetaCyc_GHNY_3339_MONOMER or MetaCyc_GHNY_3353_MONOMER or MetaCyc_GHNY_1548_MONOMER or MetaCyc_GHNY_1597_MONOMER or MetaCyc_GHNY_1743_MONOMER or MetaCyc_GHNY_2095_MONOMER or MetaCyc_GHNY_2109_MONOMER or MetaCyc_GHNY_2233_MONOMER or MetaCyc_GHNY_2245_MONOMER or MetaCyc_GHNY_2262_MONOMER.
- H2O + jasmonoyl-CoA <-> H(+) + CoA + (+)-7-iso-jasmonate in the intracellular. R07902 (EC 3.1.2.20, 3.2.1.-), encoded by MetaCyc_GHNY_2276_MONOMER.

Subsystem: alpha-Linolenic acid metabolism